One subsystem of GCA_900200035.1 (dienerlab/2026_strain_course), a genome-scale metabolic model of an organism or community that the file does not name: 4 reactions and 17 genes.

reaction | equation | compartment | EC | gene rule | PMID
3-aminopropanal:NAD+ oxidoreductase | 2 H+ + NADH + beta-Alanine <-> H2O + NAD + 3-Aminopropanal | cytosol | 1.2.1.3 | FZTC01000010_1_132 or FZTC01000010_1_88 or FZTC01000012_1_65 or FZTC01000014_1_61 or FZTC01000014_1_76 or FZTC01000015_1_42 or FZTC01000015_1_516 or FZTC01000017_1_115 or FZTC01000019_1_121 or FZTC01000019_1_164 or FZTC01000019_1_171 or FZTC01000019_1_464 or FZTC01000019_1_53 or FZTC01000019_1_787 | -
4-aminobutanal:NAD+ 1-oxidoreductase | H2O + NAD + 4-Aminobutanal -> 2 H+ + NADH + GABA | cytosol | 1.2.1.3 | FZTC01000010_1_132 or FZTC01000010_1_88 or FZTC01000012_1_65 or FZTC01000014_1_61 or FZTC01000014_1_76 or FZTC01000015_1_42 or FZTC01000015_1_516 or FZTC01000017_1_115 or FZTC01000019_1_121 or FZTC01000019_1_164 or FZTC01000019_1_171 or FZTC01000019_1_464 or FZTC01000019_1_53 or FZTC01000019_1_787 | -
rxn05118 | 4-Aminobutanal <-> H2O + 1-Pyrroline | cytosol | 2.6.1.82 | FZTC01000017_1_302 or FZTC01000034_1_237 or FZTC01000052_1_95 | -
1-pyrroline dehydrogenase | 2 H2O + NAD + 1-Pyrroline -> 2 H+ + NADH + GABA | cytosol | 1.2.1.19 | FZTC01000012_1_65 or FZTC01000014_1_61 or FZTC01000014_1_76 or FZTC01000015_1_42 or FZTC01000015_1_516 or FZTC01000017_1_115 or FZTC01000019_1_121 or FZTC01000019_1_164 or FZTC01000019_1_171 or FZTC01000019_1_464 or FZTC01000019_1_53 | -

Genes: FZTC01000010_1_132, FZTC01000010_1_88, FZTC01000012_1_65, FZTC01000014_1_61, FZTC01000014_1_76, FZTC01000015_1_42, FZTC01000015_1_516, FZTC01000017_1_115, FZTC01000019_1_121, FZTC01000019_1_164, FZTC01000019_1_171, FZTC01000019_1_464, FZTC01000019_1_53, FZTC01000019_1_787, FZTC01000017_1_302, FZTC01000034_1_237, FZTC01000052_1_95

Subsystem: putrescine degradation IV